One subsystem of Generated by homology with MetaCyc database (JunGeng/Microbiota-D3), a genome-scale metabolic model of an organism or community that the file does not name: 5 reactions and 5 genes.

1. N-acetylglucosamine-6-phosphate deacetylase, EC 3.5.1.25
   N-Acetyl-D-glucosamine 6-phosphate + H2O -> acetate + D-Glucosamine phosphate  (system)
   Genes: WP_041254224.1

2. phosphoglucosamine mutase, EC 5.4.2.10
   D-Glucosamine phosphate <-> alpha-D-glucosamine 1-phosphate  (system)
   Genes: WP_012743530.1

3. UDP-N-acetylglucosamine pyrophosphorylase;N-acetylglucosamine-1-phosphate uridylyltransferase;N-acetylglucosamine-1-phosphate uridyltransferase;UDP-N-acetylglucosamine diphosphorylase, EC 2.7.7.23
   N-acetyl-alpha-D-glucosamine 1-phosphate + H+ + UTP -> diphosphate + UDP-N-acetyl-alpha-D-glucosamine  (system)
   Genes: WP_012743430.1

4. UDP-N-acetylglucosamine 1-carboxyvinyltransferase;UDP-N-acetylglucosamine enolpyruvyl transferase, EC 2.5.1.7
   phosphoenolpyruvate + UDP-N-acetyl-alpha-D-glucosamine -> phosphate + UDP-N-acetyl-alpha-D-glucosamine-enolpyruvate  (system)
   Genes: WP_012741369.1

5. UDP-N-acetylenolpyruvylglucosamine reductase;UDP-N-acetylenolpyruvoylglucosamine reductase, EC 1.3.1.98
   NADPH + H+ + UDP-N-acetyl-alpha-D-glucosamine-enolpyruvate -> NADP+ + UDP-N-acetyl-alpha-D-muramate  (system)
   Genes: WP_012741599.1

Genes: WP_012743530.1, WP_012741599.1, WP_012741369.1, WP_041254224.1, WP_012743430.1

Subsystem: anhydromuropeptides recycling I